MetaCyc:gluconeogenesis I in Arabidopsis thaliana
Subsystem of Model Exported from COBRA Toolbox (emilpaulitz/PCM), a genome-scale metabolic model of Arabidopsis thaliana. It holds 11 reactions and 63 genes.

reaction | equation | compartment | EC | gene rule | PMID
(S)-Malate:NADP+ oxidoreductase(oxaloacetate-decarboxylating) | NADP+ + Malate -> NADPH + CO2, carbon dioxide + Pyruvate | chloroplast | 1.1.1.40 | LOC107772805 or LOC107828338 or lcl_NW_015863519.1_prot_XP_016515701.1_28021 or lcl_NW_015885126.1_prot_XP_016439097.1_34688 or lcl_NW_015885126.1_prot_XP_016439098.1_34689 or lcl_NW_015885126.1_prot_XP_016439099.1_34690 or lcl_NW_015885126.1_prot_XP_016439100.1_34691 | -
ATP:pyruvate,water phosphotransferase | H2O, water + Adenosine 5-triphosphate + Pyruvate -> Orthophosphate + Adenosine 5-monophosphate + Phosphoenolpyruvate + 2 H+, proton | chloroplast | 2.7.9.2 | GRMZM2G412611_T01.CDS | -
2-phospho-D-glycerate hydro-lyase (phosphoenolpyruvate-forming) | 2-Phosphoglycerate <-> H2O, water + Phosphoenolpyruvate | chloroplast | 4.2.1.11 | LOC107781796 or LOC107832416 or lcl_NW_015863651.1_prot_XP_016515746.1_28060 or lcl_NW_015907946.1_prot_XP_016458052.1_51719 | -
D-Fructose-1,6-bisphosphate 1-phosphohydrolase | H2O, water + Fructose 1,6-bisphosphate -> Orthophosphate + 2 H+, proton + D-Fructose 6-phosphate | chloroplast | 3.1.3.11 | LOC107784539 or LOC107784541 or LOC107784747 or LOC107792237 or LOC107815643 or LOC107819549 or lcl_NW_015811515.1_prot_XP_016496744.1_10934 or lcl_NW_015911433.1_prot_XP_016461409.1_54733 or lcl_NW_015920850.1_prot_XP_016469916.1_62416 | -
(S)-malate:NAD+ oxidoreductase | NAD+ + Malate <-> NADH + Oxaloacetate + H+, proton | chloroplast | 1.1.1.37 | LOC107769200 or LOC107783258 or LOC107788327 or LOC107791360 or LOC107821463 | -
D-glyceraldehyde-3-phosphate:NAD+ oxidoreductase (phosphorylating) | NAD+ + Orthophosphate + Glyceraldehyde 3-phosphate <-> NADH + H+, proton + 3-Phospho-D-glyceroyl phosphate | chloroplast | 1.2.1.12, 1.2.1.59 | lcl_NW_015848019.1_prot_XP_016510273.1_23128 | -
D-fructose-1,6-bisphosphate D-glyceraldehyde-3-phosphate-lyase (glycerone-phosphate-forming) | Fructose 1,6-bisphosphate <-> 4 H+, proton + Dihydroxyacetone phosphate + Glyceraldehyde 3-phosphate | chloroplast | 4.1.2.13 | LOC107759369 or LOC107771489 or LOC107791431 or LOC107797422 or LOC107807065 or LOC107823486 or LOC107824494 or LOC107829473 or lcl_NW_015800256.1_prot_XP_016468980.1_6120 or lcl_NW_015834458.1_prot_XP_016505617.1_18939 or lcl_NW_015837797.1_prot_XP_016506759.1_19955 or lcl_NW_015853993.1_prot_XP_016512409.1_25056 or lcl_NW_015866573.1_prot_XP_016432784.1_28995 or lcl_NW_015891546.1_prot_XP_016446340.1_41214 or lcl_NW_015910891.1_prot_XP_016460945.1_54317 or lcl_NW_015928153.1_prot_XP_016475807.1_67704 or lcl_NW_015943878.1_prot_XP_016486839.1_77636 | -
D-glyceraldehyde-3-phosphate aldose-ketose-isomerase | Glyceraldehyde 3-phosphate <-> Dihydroxyacetone phosphate | chloroplast | 5.3.1.1 | LOC107760622 or LOC107769721 or LOC107806500 or lcl_NW_015885035.1_prot_XP_016439038.1_34636 or lcl_NW_015942802.1_prot_XP_016486151.1_77016 | -
ATP:3-phospho-D-glycerate 1-phosphotransferase | Adenosine 5-triphosphate + 3-Phosphoglycerate <-> Adenosine 5-diphosphate + 3-Phospho-D-glyceroyl phosphate | chloroplast | 2.7.2.3 | LOC107798205 or LOC107813429 or lcl_NW_015806048.1_prot_XP_016494189.1_8626 or lcl_NW_015820216.1_prot_XP_016500306.1_14147 or lcl_NW_015910306.1_prot_XP_016460362.1_53791 or lcl_NW_015915012.1_prot_XP_016464923.1_57919 or lcl_NW_015929347.1_prot_XP_016476661.1_68469 or lcl_NW_015929347.1_prot_XP_016476662.1_68468 or lcl_NW_015952925.1_prot_XP_016492345.1_82566 | -
alpha-D-Glucose 6-phosphate ketol-isomerase | alpha-D-Glucose 6-phosphate <-> D-Fructose 6-phosphate | chloroplast | 5.3.1.9 | LOC107788918 or LOC107819267 or lcl_NW_015821684.1_prot_XP_016500850.1_14642 or lcl_NW_015916430.1_prot_XP_016466141.1_59027 or lcl_NW_015916430.1_prot_XP_016466143.1_59026 | -
(S)-malate:NAD+ oxidoreductase (decarboxylating) | NAD+ + Malate -> NADH + CO2, carbon dioxide + Pyruvate | chloroplast | 1.1.1.38, 1.1.1.39 | - | -